Organism: Homo sapiens
Category: Metabolic

Summary
A triglyceride (TG, triacylglycerol, TAG, or triacylglyceride) is an ester derived from glycerol and three fatty acids. Triglycerides are the main constituents of body fat in humans and other animals, as well as vegetable fat. They are also present in the blood to enable the bidirectional transference of adipose fat and blood glucose from the liver, and are a major component of human skin oils. (Wikipedia) De novo biosynthesis of triglycerides is also known as the phosphatidic acid pathway, and it is mainly associated with the liver and adipose tissue. All membrane-localized enzymes are coloured dark green in the image. First, dihydroxyacetone phosphate (or glycerone phosphate) from glycolysis is used by the cytosolic enzyme glycerol-3-phosphate dehydrogenase [NAD(+)] to synthesize sn-glycerol 3-phosphate. Second, the mitochondrial outer membrane enzyme glycerol-3-phosphate acyltransferase esterifies an acyl-group to the sn-1 position of sn-glycerol 3-phosphate to form 1-acyl-sn-glycerol 3-phosphate (lysophosphatidic acid or LPA). The next three steps are localized to the endoplasmic reticulum membrane. The enzyme 1-acyl-sn-glycerol-3-phosphate acyltransferase converts LPA into phosphatidic acid (1,2-diacyl-sn-glycerol 3-phosphate) by esterifying an acyl-group to the sn-2 position of the glycerol backbone. Next, magnesium-dependent phosphatidate phosphatase catalyzes the conversion of phosphatidic acid into diacylglycerol. Last, the enzyme diacylglycerol O-acyltransferase synthesizes triacylglycerol from diacylglycerol and a fatty acyl-CoA.

Steps
1. NADH + Dihydroxyacetone phosphate + Hydrogen Ion => NAD + Glycerol 3-phosphate; catalysed by Glycerol-3-phosphate dehydrogenase [NAD(+)], cytoplasmic (GPD1)
2. Isoheneicosanoyl-CoA + Glycerol 3-phosphate => Coenzyme A + LPA(i-21:0/0:0); catalysed by Glycerol-3-phosphate acyltransferase 1, mitochondrial (GPAM)
3. LPA(i-21:0/0:0) + Isotridecanoyl-CoA => Coenzyme A + PA(i-21:0/i-13:0); catalysed by 1-acyl-sn-glycerol-3-phosphate acyltransferase alpha (AGPAT1)
4. PA(i-21:0/i-13:0) + Water => DG(i-21:0/i-13:0/0:0) + Phosphate; catalysed by Phosphatidate phosphatase LPIN1 (LPIN1)
5. DG(i-21:0/i-13:0/0:0) + Isoeicosanoyl-CoA => Coenzyme A + TG(i-21:0/i-13:0/i-20:0); catalysed by Diacylglycerol O-acyltransferase 1 (DGAT1)

Linked pathways
Glycolysis via Dihydroxyacetone phosphate

Proteins
Glycerol-3-phosphate acyltransferase 1, mitochondrial (GPAM, Q9HCL2); Glycerol-3-phosphate dehydrogenase [NAD(+)], cytoplasmic (GPD1, P21695); 1-acyl-sn-glycerol-3-phosphate acyltransferase alpha (AGPAT1, Q99943); Diacylglycerol O-acyltransferase 1 (DGAT1, O75907); Phosphatidate phosphatase LPIN1 (LPIN1, Q14693)

Metabolites
Coenzyme A; DG(i-21:0/i-13:0/0:0); Dihydroxyacetone phosphate; Glycerol 3-phosphate; Hydrogen Ion; Isoeicosanoyl-CoA; Isoheneicosanoyl-CoA; Isotridecanoyl-CoA; LPA(i-21:0/0:0); NAD; NADH; PA(i-21:0/i-13:0); Phosphate; TG(i-21:0/i-13:0/i-20:0); Water

References
PMID 18238778, PMID 21873652, PMID 16214399, PMID 8944226, PMID 24549054, PMID 7772607, PMID 14702039, PMID 17974005

Pathway: De Novo Triacylglycerol Biosynthesis TG(i-21:0/i-13:0/i-20:0) (SMP0041285, PW042189)